AGORA2 Streptococcus agalactiae GB00932: Phenylalanine metabolism
Organism: Streptococcus agalactiae GB00932
11 reactions and 16 genes.

reaction | equation | compartment | EC | gene rule | PMID
3-deoxy-D-arabino-heptulosonate 7-phosphate synthetase | D-Erythrose 4-phosphate + H2O + Phosphoenolpyruvate => 2-Dehydro-3-deoxy-D-arabino-heptonate 7-phosphate + phosphate | cytosol | 4.1.2.15 | unknown gene and SAG0363_RS110960 and unknown gene | -
3-dehydroquinate synthase | 2-Dehydro-3-deoxy-D-arabino-heptonate 7-phosphate => 3-Dehydroquinate + phosphate | cytosol | 4.2.3.4 | WP_001195736.1 or SAG0363_RS113995 | -
3-dehydroquinate dehydratase, irreversible | 3-Dehydroquinate => 3-Dehydroshikimate + H2O | cytosol | 4.2.1.10 | SAG0363_RS113990 or WP_000589158.1 | -
shikimate dehydrogenase | 3-Dehydroshikimate + H+ + NADPH <=> NADP+ + Shikimate | cytosol | 1.1.1.25 | SAG0363_RS110990 or aroE | -
shikimate kinase | ATP + Shikimate => ADP + H+ + Shikimate 5-phosphate | cytosol | 2.7.1.71 | 1154954.3.922_1.peg | -
3-phosphoshikimate 1-carboxyvinyltransferase | Phosphoenolpyruvate + Shikimate 5-phosphate <=> 5-O-(1-Carboxyvinyl)-3-phosphoshikimate + phosphate | cytosol | 2.5.1.19 | 1154954.3.921_6.peg | -
chorismate synthase | 5-O-(1-Carboxyvinyl)-3-phosphoshikimate => chorismate + phosphate | cytosol | 4.2.3.5 | 1154954.3.1199_9.peg | -
chorismate mutase | chorismate => Prephenate | cytosol | 5.4.99.5 | 1154954.3.1472_10.peg or 1154954.3.167_10.peg | -
L-arogenate:2-oxoglutarate aminotransferase | L-Arogenate + Oxaloacetate <=> L-aspartate + Prephenate | cytosol | 2.6.1.57 | 1154954.3.153_21.peg or 1154954.3.499_18.peg | -
Phenylalanine Transaminase | 2-Oxoglutarate + L-phenylalanine <=> L-glutamate + keto-phenylpyruvate | cytosol | 2.6.1.1, 2.6.1.42, 2.6.1.5, 2.6.1.57, 2.6.1.58, 2.6.1.9 | 1154954.3.153_21.peg or 1154954.3.499_18.peg | -
L-Phenylalanine Carboxy-Lyase | H+ + L-phenylalanine => CO2 + 2-phenylethanamine | cytosol | 4.1.1.28, 4.1.1.53 | SAG0363_RS114830 or WP_000019277.1 | -